Thiamine metabolism in Saccharomyces cerevisiae S288C
Subsystem of Model Exported from COBRA Toolbox (hongzhonglu/yeast_GEM_multi_omics_analysis), a genome-scale metabolic model of Saccharomyces cerevisiae S288C. It holds 14 reactions and 7 genes.

- 2 H2O + TDP -> H+ + 2 phosphate + thiamine in the cytoplasm. thiamin diphosphatase, encoded by PHO3. MetaNetX ID curated (PR #220)
- H2O + TMP -> phosphate + thiamine in the cytoplasm. thiamin phosphatase, encoded by PHO3.
- ATP + thiamine -> AMP + H+ + TDP in the cytoplasm. thiamine diphosphokinase, encoded by THI80.
- ATP + TDP -> ADP + thiamine(1+) triphosphate(4-) in the cytoplasm. thiamine-diphosphate kinase, encoded by THI80.
- 5'-phosphoribosyl-5-aminoimidazole -> 4-amino-5-hydroxymethyl-2-methylpyrimidine + glycolaldehyde + H+ + phosphate in the cytoplasm. 4-amino-5-hydroxymethyl-2-methylpyrimidine synthetase, encoded by THI5. model.S(601,2491) curated (PR #222)
- 4-amino-5-hydroxymethyl-2-methylpyrimidine + ATP -> 4-amino-2-methyl-5-phosphomethylpyrimidine + ADP + H+ in the cytoplasm. hydroxymethylpyrimidine kinase (ATP), encoded by THI20 or THI21 or THI22.
- 4-amino-2-methyl-5-phosphomethylpyrimidine + ATP -> 4-amino-2-methyl-5-diphosphomethylpyrimidine + ADP in the cytoplasm. phosphomethylpyrimidine kinase, encoded by THI20 or THI21 or THI22.
- 4-amino-2-methyl-5-diphosphomethylpyrimidine + 4-methyl-5-(2-phosphonooxyethyl)thiazole + H+ -> diphosphate + TMP in the cytoplasm. thiamine-phosphate diphosphorylase, encoded by THI6.
- ATP + TMP -> ADP + TDP in the cytoplasm. thiamine-phosphate kinase, no gene assigned.
- 4-amino-2-methyl-5-diphosphomethylpyrimidine + 2 H+ + 2-(2-carboxy-4-methylthiazol-5-yl)ethyl phosphate <-> carbon dioxide + diphosphate + TMP in the cytoplasm. thiamine phosphate synthase, encoded by THI6. New rxns from databases curation (PR #304)
- H2O + thiamine -> 4-amino-5-hydroxymethyl-2-methylpyrimidine + 5-(2-hydroxyethyl)-4-methylthiazole + H+ in the cytoplasm. thiaminase, no gene assigned.
- 5-(2-hydroxyethyl)-4-methylthiazole + ATP -> 4-methyl-5-(2-phosphonooxyethyl)thiazole + ADP + H+ in the cytoplasm. hydroxyethylthiazole kinase, encoded by THI6.
- H+ + L-cysteine + L-glycine + O-acetyl-L-homoserine + ribose-5-phosphate -> 4-methyl-5-(2-phosphonooxyethyl)thiazole + acetate + ammonium + carbon dioxide + gamma-aminobutyrate + 3 H2O + pyruvate in the cytoplasm. thiazole phosphate synthesis (ribose 5-phosphate), no gene assigned.
- D-xylulose 5-phosphate + H+ + L-cysteine + L-glycine + O-acetyl-L-homoserine -> 4-methyl-5-(2-phosphonooxyethyl)thiazole + acetate + ammonium + carbon dioxide + gamma-aminobutyrate + 3 H2O + pyruvate in the cytoplasm. thiazole phosphate synthesis (xylulose 5-phosphate), no gene assigned.

Genes: THI6, THI20, THI21, THI22, PHO3, THI80, THI5